A KEGG organism pathway
Organism: Aureispira anguillae (Prokaryotes > Bacteria > Bacteroidota > Aureispira)
Genes are placed on KEGG's reference pathway by orthology. The organism may not use every step.
Only part of this genome's gene assignments is listed here. (part 1 of 2)

Reaction sequence 1
1. D-Fructose 6-phosphate + D-Glyceraldehyde 3-phosphate <=> D-Erythrose 4-phosphate + D-Xylulose 5-phosphate (R01067, EC 2.2.1.1). Catalysed by transketolase: AsAng_0051850, AsAng_0051860.
2. D-Erythrose 4-phosphate + D-Fructose 6-phosphate <=> Sedoheptulose 7-phosphate + D-Glyceraldehyde 3-phosphate. Sedoheptulose 7-phosphate + D-Glyceraldehyde 3-phosphate <=> D-Erythrose 4-phosphate + D-Fructose 6-phosphate (R08575, EC 2.2.1.2). Catalysed by transaldolase: AsAng_0024250.
3. Sedoheptulose 7-phosphate + D-Glyceraldehyde 3-phosphate <=> D-Ribose 5-phosphate + D-Xylulose 5-phosphate (R01641, EC 2.2.1.1). Catalysed by transketolase: AsAng_0051850, AsAng_0051860.
4. D-Xylulose 5-phosphate <=> D-Ribulose 5-phosphate. D-Ribulose 5-phosphate <=> D-Xylulose 5-phosphate (R01529, EC 5.1.3.1). Catalysed by ribulose-phosphate 3-epimerase: AsAng_0031670.
5. D-Ribulose 5-phosphate <=> D-Ribose 5-phosphate. D-Ribose 5-phosphate <=> D-Ribulose 5-phosphate (R01056, EC 5.3.1.6). Catalysed by ribose 5-phosphate isomerase B: AsAng_0058870.

Reaction sequence 2 (genes listed for only part of it)
1. CO2 + D-Ribulose 1,5-bisphosphate <=> 3-Phospho-D-glycerate. Reaction R00024.
2. 3-Phospho-D-glycerate <=> 3-Phospho-D-glyceroyl phosphate. ATP + 3-Phospho-D-glycerate <=> ADP + 3-Phospho-D-glyceroyl phosphate (R01512, EC 2.7.2.3). Catalysed by phosphoglycerate kinase: AsAng_0036050.
3. 3-Phospho-D-glyceroyl phosphate <=> D-Glyceraldehyde 3-phosphate. D-Glyceraldehyde 3-phosphate + Orthophosphate + NAD+ <=> 3-Phospho-D-glyceroyl phosphate + NADH + H+ (R01061, EC 1.2.1.12). Catalysed by glyceraldehyde 3-phosphate dehydrogenase (phosphorylating): AsAng_0029280, AsAng_0029870.
4. D-Glyceraldehyde 3-phosphate <=> Glycerone phosphate (R01015, EC 5.3.1.1). Catalysed by triosephosphate isomerase (TIM): AsAng_0039640.
5. D-Glyceraldehyde 3-phosphate + Glycerone phosphate <=> D-Fructose 1,6-bisphosphate. D-Fructose 1,6-bisphosphate <=> Glycerone phosphate + D-Glyceraldehyde 3-phosphate (R01068, EC 4.1.2.13). Catalysed by fructose-bisphosphate aldolase, class I: AsAng_0028420.
6. D-Fructose 1,6-bisphosphate <=> D-Fructose 6-phosphate. D-Fructose 1,6-bisphosphate + H2O <=> D-Fructose 6-phosphate + Orthophosphate (R00762, EC 3.1.3.11). Catalysed by fructose-1,6-bisphosphatase I: AsAng_0027720.
7. D-Fructose 6-phosphate + D-Glyceraldehyde 3-phosphate <=> D-Erythrose 4-phosphate + D-Xylulose 5-phosphate. Reaction R01067 (AsAng_0051850, AsAng_0051860), as in step 1 of reaction sequence 1.
8. D-Erythrose 4-phosphate + Glycerone phosphate <=> Sedoheptulose 1,7-bisphosphate. Sedoheptulose 1,7-bisphosphate <=> Glycerone phosphate + D-Erythrose 4-phosphate (R01829, EC 4.1.2.13). Catalysed by fructose-bisphosphate aldolase, class I: AsAng_0028420.
9. From the product of step 7: D-Erythrose 4-phosphate + D-Fructose 6-phosphate <=> Sedoheptulose 7-phosphate + D-Glyceraldehyde 3-phosphate. Reaction R08575 (AsAng_0024250), as in step 2 of reaction sequence 1.
10. From the product of step 8: Sedoheptulose 1,7-bisphosphate <=> Sedoheptulose 7-phosphate. Reaction R01845.
11. Sedoheptulose 7-phosphate + D-Glyceraldehyde 3-phosphate <=> D-Ribose 5-phosphate + D-Xylulose 5-phosphate. Reaction R01641 (AsAng_0051850, AsAng_0051860), as in step 3 of reaction sequence 1.
12. D-Ribose 5-phosphate <=> D-Ribulose 5-phosphate. Reaction R01056 (AsAng_0058870), as in step 5 of reaction sequence 1.
13. From the product of step 11: D-Xylulose 5-phosphate <=> D-Ribulose 5-phosphate. Reaction R01529 (AsAng_0031670), as in step 4 of reaction sequence 1.
14. D-Ribulose 5-phosphate <=> D-Ribulose 1,5-bisphosphate. Reaction R01523.

Reaction sequence 3
1. Phenylacetic acid <=> Phenylacetyl-CoA. ATP + Phenylacetic acid + CoA <=> AMP + Diphosphate + Phenylacetyl-CoA (R02539, EC 6.2.1.30). Catalysed by phenylacetate-CoA ligase: AsAng_0063550.
2. Phenylacetyl-CoA <=> 2-(1,2-Epoxy-1,2-dihydrophenyl)acetyl-CoA. Phenylacetyl-CoA + Oxygen + NADPH + H+ <=> 2-(1,2-Epoxy-1,2-dihydrophenyl)acetyl-CoA + H2O + NADP+ (R09838, EC 1.14.13.149). Catalysed by ring-1,2-phenylacetyl-CoA epoxidase subunit PaaA: AsAng_0024170; ring-1,2-phenylacetyl-CoA epoxidase subunit PaaB: AsAng_0024160; ring-1,2-phenylacetyl-CoA epoxidase subunit PaaC: AsAng_0024150.
3. 2-(1,2-Epoxy-1,2-dihydrophenyl)acetyl-CoA <=> 2-Oxepin-2(3H)-ylideneacetyl-CoA (R09837, EC 5.3.3.18). Catalysed by 2-(1,2-epoxy-1,2-dihydrophenyl)acetyl-CoA isomerase: AsAng_0017980.
4. 2-Oxepin-2(3H)-ylideneacetyl-CoA <=> 3-Oxo-5,6-dehydrosuberyl-CoA semialdehyde. 2-Oxepin-2(3H)-ylideneacetyl-CoA + H2O <=> 3-Oxo-5,6-dehydrosuberyl-CoA semialdehyde (R09836, EC 3.3.2.12). Catalysed by oxepin-CoA hydrolase / 3-oxo-5,6-dehydrosuberyl-CoA semialdehyde dehydrogenase: AsAng_0004420.
5. 3-Oxo-5,6-dehydrosuberyl-CoA semialdehyde <=> 3-Oxo-5,6-dehydrosuberyl-CoA. 3-Oxo-5,6-dehydrosuberyl-CoA semialdehyde + NADP+ + H2O <=> 3-Oxo-5,6-dehydrosuberyl-CoA + NADPH + H+ (R09820, EC 1.2.1.91). Catalysed by oxepin-CoA hydrolase / 3-oxo-5,6-dehydrosuberyl-CoA semialdehyde dehydrogenase: AsAng_0004420.
6. 3-Oxo-5,6-dehydrosuberyl-CoA <=> 5-Carboxy-2-pentenoyl-CoA. 3-Oxo-5,6-dehydrosuberyl-CoA + CoA <=> 5-Carboxy-2-pentenoyl-CoA + Acetyl-CoA (R09839, EC 2.3.1.223). Catalysed by 2-(1,2-epoxy-1,2-dihydrophenyl)acetyl-CoA isomerase: AsAng_0017980.
7. 5-Carboxy-2-pentenoyl-CoA <=> (3S)-3-Hydroxyadipyl-CoA. 5-Carboxy-2-pentenoyl-CoA + H2O <=> (3S)-3-Hydroxyadipyl-CoA (R06942, EC 4.2.1.17). Catalysed by 3-hydroxyacyl-CoA dehydrogenase / enoyl-CoA hydratase / 3-hydroxybutyryl-CoA epimerase: AsAng_0025250.
8. (3S)-3-Hydroxyadipyl-CoA <=> 3-Oxoadipyl-CoA. (3S)-3-Hydroxyadipyl-CoA + NAD+ <=> 3-Oxoadipyl-CoA + NADH + H+ (R06941, EC 1.1.1.157, 1.1.1.35). Catalysed by 3-hydroxybutyryl-CoA dehydrogenase: AsAng_0017990, AsAng_0025670; 3-hydroxyacyl-CoA dehydrogenase / enoyl-CoA hydratase / 3-hydroxybutyryl-CoA epimerase: AsAng_0025250.
9. 3-Oxoadipyl-CoA <=> Succinyl-CoA. Succinyl-CoA + Acetyl-CoA <=> CoA + 3-Oxoadipyl-CoA (R00829, EC 2.3.1.16, 2.3.1.174). Catalysed by acetyl-CoA acyltransferase: AsAng_0007020; 3-oxoadipyl-CoA thiolase: AsAng_0004400.

Reaction sequence 4 (genes listed for only part of it)
1. Acetyl-CoA <=> Pyruvate. Reaction R01196 or R10866.
2. Pyruvate <=> Phosphoenolpyruvate. Reaction R00199 or R00206.
3. Phosphoenolpyruvate <=> Oxaloacetate. Reaction R00345.
  Alternative to steps 2-3: Pyruvate <=> Oxaloacetate. ATP + Pyruvate + HCO3- <=> ADP + Orthophosphate + Oxaloacetate (R00344, EC 6.4.1.1). Catalysed by pyruvate carboxylase: AsAng_0020060; pyruvate carboxylase subunit A: AsAng_0036300.
4. Oxaloacetate <=> (S)-Malate. (S)-Malate + NAD+ <=> Oxaloacetate + NADH + H+ (R00342, EC 1.1.1.37). Catalysed by malate dehydrogenase: AsAng_0061510.
5. (S)-Malate <=> Fumarate. (S)-Malate <=> Fumarate + H2O (R01082, EC 4.2.1.2). Catalysed by fumarate hydratase, class II: AsAng_0039560.
6. Fumarate <=> Succinate. Quinone + Succinate <=> Hydroquinone + Fumarate (R02164, EC 1.3.5.1). Catalysed by succinate dehydrogenase flavoprotein subunit: AsAng_0046320; succinate dehydrogenase iron-sulfur subunit: AsAng_0046330.
7. Succinate <=> Succinyl-CoA. ATP + Succinate + CoA <=> ADP + Orthophosphate + Succinyl-CoA (R00405, EC 6.2.1.5). Catalysed by succinyl-CoA synthetase alpha subunit: AsAng_0047860; succinyl-CoA synthetase beta subunit: AsAng_0059690.
8. Succinyl-CoA <=> 2-Oxoglutarate. Reaction R01197.
9. 2-Oxoglutarate <=> Isocitrate. Isocitrate + NADP+ <=> 2-Oxoglutarate + CO2 + NADPH + H+ (R00267, EC 1.1.1.42). Catalysed by isocitrate dehydrogenase: AsAng_0058120.
10. Isocitrate <=> cis-Aconitate. Isocitrate <=> cis-Aconitate + H2O (R01900, EC 4.2.1.3). Catalysed by aconitate hydratase: AsAng_0024870.
11. cis-Aconitate <=> Citrate. Citrate <=> cis-Aconitate + H2O (R01325, EC 4.2.1.3). Catalysed by aconitate hydratase: AsAng_0024870.
12. Citrate <=> (3S)-Citryl-CoA. Reaction R01322.
13. (3S)-Citryl-CoA <=> Oxaloacetate + Acetyl-CoA. Reaction R00354.

Reaction sequence 5 (genes listed for only part of it)
1. beta-D-Glucose 6-phosphate <=> D-Glucono-1,5-lactone 6-phosphate. Reaction R02736 or R10907.
2. D-Glucono-1,5-lactone 6-phosphate <=> 6-Phospho-D-gluconate. Reaction R02035.
3. 6-Phospho-D-gluconate <=> D-Ribulose 5-phosphate. Reaction R01528 or R10221.
4. D-Ribulose 5-phosphate <=> D-Xylulose 5-phosphate. Reaction R01529 (AsAng_0031670), as in step 4 of reaction sequence 1.
5. From the product of step 3: D-Ribulose 5-phosphate <=> D-Ribose 5-phosphate. Reaction R01056 (AsAng_0058870), as in step 5 of reaction sequence 1.
6. D-Ribose 5-phosphate + D-Xylulose 5-phosphate <=> Sedoheptulose 7-phosphate + D-Glyceraldehyde 3-phosphate. Reaction R01641 (AsAng_0051850, AsAng_0051860), as in step 3 of reaction sequence 1.
7. Sedoheptulose 7-phosphate + D-Glyceraldehyde 3-phosphate <=> D-Erythrose 4-phosphate + D-Fructose 6-phosphate. Reaction R08575 (AsAng_0024250), as in step 2 of reaction sequence 1.
8. D-Erythrose 4-phosphate + D-Xylulose 5-phosphate <=> D-Fructose 6-phosphate + D-Glyceraldehyde 3-phosphate. Reaction R01067 (AsAng_0051850, AsAng_0051860), as in step 1 of reaction sequence 1.
9. D-Fructose 6-phosphate <=> alpha-D-Glucose 6-phosphate. alpha-D-Glucose 6-phosphate <=> D-Fructose 6-phosphate (R13199, EC 5.3.1.9). Catalysed by glucose/mannose-6-phosphate isomerase: AsAng_0007560.
10. alpha-D-Glucose 6-phosphate <=> beta-D-Glucose 6-phosphate (R02739, EC 5.3.1.9). Catalysed by glucose/mannose-6-phosphate isomerase: AsAng_0007560.

Further reactions
  Acetyl-CoA <=> Malonyl-CoA. ATP + Acetyl-CoA + HCO3- <=> ADP + Orthophosphate + Malonyl-CoA (R00742, EC 6.4.1.2). Catalysed by acetyl-CoA carboxylase, biotin carboxylase subunit: AsAng_0000370; acetyl-CoA carboxylase carboxyl transferase subunit alpha: AsAng_0010210; acetyl-CoA carboxylase carboxyl transferase subunit beta: AsAng_0034240.
  3-Hydroxypropionyl-CoA <=> Propenoyl-CoA. 3-Hydroxypropionyl-CoA <=> Propenoyl-CoA + H2O (R03045, EC 4.2.1.17). Catalysed by 3-hydroxyacyl-CoA dehydrogenase / enoyl-CoA hydratase / 3-hydroxybutyryl-CoA epimerase: AsAng_0025250.
  Propanoyl-CoA <=> (S)-Methylmalonyl-CoA. ATP + Propanoyl-CoA + HCO3- <=> ADP + Orthophosphate + (S)-Methylmalonyl-CoA (R01859, EC 6.4.1.3). Catalysed by propionyl-CoA carboxylase alpha subunit: AsAng_0029760; propionyl-CoA carboxylase beta subunit: AsAng_0045380.
  (S)-Methylmalonyl-CoA <=> (R)-Methylmalonyl-CoA. (R)-Methylmalonyl-CoA <=> (S)-Methylmalonyl-CoA (R02765, EC 5.1.99.1). Catalysed by methylmalonyl-CoA/ethylmalonyl-CoA epimerase: AsAng_0057970.
  (R)-Methylmalonyl-CoA <=> Succinyl-CoA (R00833, EC 5.4.99.2). Catalysed by methylmalonyl-CoA mutase: AsAng_0056960.
  Crotonoyl-CoA <=> (S)-3-Hydroxybutanoyl-CoA. (S)-3-Hydroxybutanoyl-CoA <=> Crotonoyl-CoA + H2O (R03026, EC 4.2.1.17). Catalysed by 3-hydroxyacyl-CoA dehydrogenase / enoyl-CoA hydratase / 3-hydroxybutyryl-CoA epimerase: AsAng_0025250.
  (S)-3-Hydroxybutanoyl-CoA <=> Acetoacetyl-CoA. (S)-3-Hydroxybutanoyl-CoA + NAD+ <=> Acetoacetyl-CoA + NADH + H+ (R01975, EC 1.1.1.35). Catalysed by 3-hydroxyacyl-CoA dehydrogenase / enoyl-CoA hydratase / 3-hydroxybutyryl-CoA epimerase: AsAng_0025250; 3-hydroxyacyl-CoA dehydrogenase: AsAng_0007000.
  Acetoacetyl-CoA <=> Acetyl-CoA. 2 Acetyl-CoA <=> CoA + Acetoacetyl-CoA (R00238, EC 2.3.1.16, 2.3.1.9). Catalysed by acetyl-CoA C-acetyltransferase: AsAng_0010930, AsAng_0025230; acetyl-CoA acyltransferase: AsAng_0007020.
  2-Hydroxymuconate semialdehyde <=> 2-Hydroxymuconate. 2-Hydroxymuconate semialdehyde + NAD+ + H2O <=> 2-Hydroxymuconate + NADH + H+ (R02762, EC 1.2.1.85). Catalysed by aminomuconate-semialdehyde/2-hydroxymuconate-6-semialdehyde dehydrogenase: AsAng_0030260.
  2-Hydroxy-5-methyl-cis,cis-muconic semialdehyde <=> 2-Hydroxy-5-methyl-cis,cis-muconate. 2-Hydroxy-5-methyl-cis,cis-muconic semialdehyde + NAD+ + H2O <=> 2-Hydroxy-5-methyl-cis,cis-muconate + NADH + H+ (R05353, EC 1.2.1.85). Catalysed by aminomuconate-semialdehyde/2-hydroxymuconate-6-semialdehyde dehydrogenase: AsAng_0030260.
  (2S)-Ethylmalonyl-CoA <=> (2R)-Ethylmalonyl-CoA (R09979, EC 5.1.99.1). Catalysed by methylmalonyl-CoA/ethylmalonyl-CoA epimerase: AsAng_0057970.
  Oxaloacetate + Acetyl-CoA <=> Citrate. Citrate + CoA <=> Acetyl-CoA + H2O + Oxaloacetate (R00351, EC 2.3.3.1). Catalysed by citrate synthase: AsAng_0044730.
  Isocitrate <=> Oxalosuccinate. Isocitrate + NADP+ <=> Oxalosuccinate + NADPH + H+ (R01899, EC 1.1.1.42). Catalysed by isocitrate dehydrogenase: AsAng_0058120.
  Oxalosuccinate <=> 2-Oxoglutarate. Oxalosuccinate <=> 2-Oxoglutarate + CO2 (R00268, EC 1.1.1.42). Catalysed by isocitrate dehydrogenase: AsAng_0058120.
  2-Oxoglutarate <=> L-Glutamate. L-Glutamate + NADP+ + H2O <=> 2-Oxoglutarate + Ammonia + NADPH + H+ (R00248, EC 1.4.1.3, 1.4.1.4). Catalysed by glutamate dehydrogenase (NAD(P)+): AsAng_0025690; glutamate dehydrogenase (NADP+): AsAng_0061410.
  5-Oxopentanoate <=> Glutarate. 5-Oxopentanoate + NAD+ + H2O <=> Glutarate + NADH + H+ (R02401, EC 1.2.1.20). Catalysed by succinate-semialdehyde dehydrogenase / glutarate-semialdehyde dehydrogenase: AsAng_0001280.
  Glutaryl-CoA <=> Crotonoyl-CoA. Glutaryl-CoA + Electron-transferring flavoprotein <=> Crotonoyl-CoA + Reduced electron-transferring flavoprotein + CO2 (R02488, EC 1.3.8.6). Catalysed by glutaryl-CoA dehydrogenase: AsAng_0010750.
  Glycine <=> L-Serine. 5,10-Methylenetetrahydrofolate + Glycine + H2O <=> Tetrahydrofolate + L-Serine (R00945, EC 2.1.2.1). Catalysed by glycine hydroxymethyltransferase: AsAng_0013280.
  2-Phospho-D-glycerate <=> Phosphoenolpyruvate. 2-Phospho-D-glycerate <=> Phosphoenolpyruvate + H2O (R00658, EC 4.2.1.11). Catalysed by enolase 1/2/3: AsAng_0063130.
  Acetate <=> Acetyl phosphate. ATP + Acetate <=> ADP + Acetyl phosphate (R00315, EC 2.7.2.1). Catalysed by acetate kinase: AsAng_0007820.
  Acetate <=> Acetyl-CoA. ATP + Acetate + CoA <=> AMP + Diphosphate + Acetyl-CoA (R00235, EC 6.2.1.1). Catalysed by acetyl-CoA synthetase: AsAng_0058170.
  Formate + Tetrahydrofolate <=> 10-Formyltetrahydrofolate. Tetrahydrofolate + Formate + ATP <=> ADP + Orthophosphate + 10-Formyltetrahydrofolate (R00943, EC 6.3.4.3). Catalysed by formate--tetrahydrofolate ligase: AsAng_0033050.
  10-Formyltetrahydrofolate <=> 5,10-Methenyltetrahydrofolate. 5,10-Methenyltetrahydrofolate + H2O <=> 10-Formyltetrahydrofolate + H+ (R01655, EC 3.5.4.9). Catalysed by methylenetetrahydrofolate dehydrogenase (NADP+) / methenyltetrahydrofolate cyclohydrolase: AsAng_0033460.
  5,10-Methenyltetrahydrofolate <=> 5,10-Methylenetetrahydrofolate. 5,10-Methylenetetrahydrofolate + NADP+ <=> 5,10-Methenyltetrahydrofolate + NADPH (R01220, EC 1.5.1.5). Catalysed by methylenetetrahydrofolate dehydrogenase (NADP+) / methenyltetrahydrofolate cyclohydrolase: AsAng_0033460.
  5,10-Methylenetetrahydrofolate <=> 5-Methyltetrahydrofolate. 5-Methyltetrahydrofolate + NAD+ <=> 5,10-Methylenetetrahydrofolate + NADH + H+ (R07168, EC 1.5.1.54). Catalysed by methylenetetrahydrofolate reductase (NADH): AsAng_0051910.
  (2R)-3-Sulfolactate <=> 3-Sulfopyruvate. (2R)-3-Sulfolactate + NAD+ <=> 3-Sulfopyruvate + NADH + H+ (R07136, EC 1.1.1.37). Catalysed by malate dehydrogenase: AsAng_0061510.
  L-Aspartate <=> 4-Phospho-L-aspartate. ATP + L-Aspartate <=> ADP + 4-Phospho-L-aspartate (R00480, EC 2.7.2.4). Catalysed by aspartate kinase: AsAng_0026370; bifunctional aspartokinase / homoserine dehydrogenase 1: AsAng_0018730.
  4-Phospho-L-aspartate <=> L-Aspartate 4-semialdehyde. L-Aspartate 4-semialdehyde + Orthophosphate + NADP+ <=> 4-Phospho-L-aspartate + NADPH + H+ (R02291, EC 1.2.1.11). Catalysed by aspartate-semialdehyde dehydrogenase: AsAng_0055140.
  3-Oxopropanoate <=> Acetyl-CoA. 3-Oxopropanoate + CoA + NAD+ <=> Acetyl-CoA + CO2 + NADH + H+ (R00705, EC 1.2.1.18, 1.2.1.27). Catalysed by malonate-semialdehyde dehydrogenase (acetylating) / methylmalonate-semialdehyde dehydrogenase: AsAng_0061540.
  3-Oxopropanoate <=> Acetyl-CoA. 3-Oxopropanoate + CoA + NADP+ <=> Acetyl-CoA + CO2 + NADPH + H+ (R00706, EC 1.2.1.18). Catalysed by malonate-semialdehyde dehydrogenase (acetylating) / methylmalonate-semialdehyde dehydrogenase: AsAng_0061540.
  D-Fructose 6-phosphate <=> D-Fructose 1,6-bisphosphate. ATP + D-Fructose 6-phosphate <=> ADP + D-Fructose 1,6-bisphosphate (R00756, EC 2.7.1.11). Catalysed by 6-phosphofructokinase 1: AsAng_0042990.
  Oxaloacetate <=> Phosphoenolpyruvate. ATP + Oxaloacetate <=> ADP + Phosphoenolpyruvate + CO2 (R00341, EC 4.1.1.49). Catalysed by phosphoenolpyruvate carboxykinase (ATP): AsAng_0004760.
  Sulfate <=> Adenylyl sulfate. ATP + Sulfate <=> Diphosphate + Adenylyl sulfate (R00529, EC 2.7.7.4). Catalysed by sulfate adenylyltransferase subunit 1: AsAng_0052340; sulfate adenylyltransferase subunit 2: AsAng_0052320.
  Adenylyl sulfate <=> 3'-Phosphoadenylyl sulfate. ATP + Adenylyl sulfate <=> ADP + 3'-Phosphoadenylyl sulfate (R00509, EC 2.7.1.25). Catalysed by adenylylsulfate kinase: AsAng_0052310.
  Nitrite <=> Nitrate. Nitrite + Acceptor + H2O <=> Nitrate + Reduced acceptor (R00798, EC 1.7.99.-). Catalysed by nitrate reductase (cytochrome): AsAng_0055440.
  (Z)-But-2-ene-1,2,3-tricarboxylate <=> (2S,3R)-3-Hydroxybutane-1,2,3-tricarboxylate. (2S,3R)-3-Hydroxybutane-1,2,3-tricarboxylate <=> (Z)-But-2-ene-1,2,3-tricarboxylate + H2O (R04425, EC 4.2.1.99). Catalysed by aconitate hydratase A / 2-methylisocitrate dehydratase: AsAng_0024870.
  Nitric oxide <=> Nitrous oxide. 2 Nitric oxide + 2 Ferrocytochrome c + 2 H+ <=> Nitrous oxide + 2 Ferricytochrome c + H2O (R00294, EC 1.7.2.5). Catalysed by nitric oxide reductase subunit B: AsAng_0014880.
  Acetaldehyde <=> Acetate. Acetaldehyde + NAD+ + H2O <=> Acetate + NADH + H+ (R00710, EC 1.2.1.3). Catalysed by aldehyde dehydrogenase (NAD+): AsAng_0007790, AsAng_0024260.

Name of this pathway: Microbial metabolism in diverse environments - Aureispira anguillae
KEGG pathway aup01120
Class: Pathway map
